Propanoate metabolism in an organism or community that the file does not name
Subsystem of TBepi2754 (joshamilton/Hamilton_acI_2017), a genome-scale metabolic model of an organism or community that the file does not name. It holds 3 reactions and 1 gene.
The model file names no subsystems; reactions are grouped by the subsystem or pathway that their identifiers have in BiGG, VMH, KEGG or MetaCyc, so a group may be only a fragment of its pathway.

- Propionyladenylate → AMP + Propionyl-CoA in the cytosol. Propinol adenylate:CoA ligase (AMP-forming) (EC 6.2.1.1, 6.2.1.17), encoded by TBepi2754_CDS_1798.
- Propionate ⇌ Propionyl-CoA in the cytosol. Propanoate:CoA ligase (ADP-forming) (EC 6.2.1.13), encoded by unknown gene and TBepi2754_CDS_1798.
- Propionyladenylate → ATP + Propionate in the cytosol. Propanoate:CoA ligase (AMP-forming) (EC 6.2.1.1, 6.2.1.17), encoded by TBepi2754_CDS_1798.